One subsystem of 1305849.3 (emmamglass/PATHGENN), a genome-scale metabolic model of Enterococcus faecium Aus0085: 5 reactions and 6 genes.
The model file names no subsystems; reactions are grouped by the subsystem or pathway that their identifiers have in BiGG, VMH, KEGG or MetaCyc, so a group may be only a fragment of its pathway.
Identifiers like sti:Sthe_0097 are KEGG genes, often of other species, which seem to stand in for this genome's matching genes.

- Decylubiquinone + 2 H2S2O3 ⇌ Decylubiquinol + Tetrathionate in the cytosol. thiosulfate:6-decylubiquinone oxidoreductase (EC 1.8.5.2), encoded by sti:Sthe_0097.
- HCN + H2S2O3 ⇌ Thiocyanate + H+ + Sulfite in the cytosol. thiosulfate:cyanide sulfurtranserase (EC 2.8.1.1), encoded by mpsy:CEK71_06435.
- Alkanesulfonate + O2 + FMNH2 ⇌ H2O + FMN + Sulfite + RCHO in the cytosol. alkanesulfonate, reduced-FMN:oxygen oxidoreductase (EC 1.14.14.5), encoded by pam:PANA_1376.
- H2O + 3-phosphoadenylylsulfate → Phosphate + APS in the cytosol. 3'-Phospho-5'-Adenylyl Sulfate 3'-Phosphohydrolase (EC 3.1.3.7), encoded by ssg:Selsp_1150 or dps:DP2611 or efc:EFAU004_02240.
- H2O + Homocysteine → NH3 + H+ + 2-Oxobutyrate + H2S in the cytosol. L-Homocysteine Hydrogen-Sulfide-Lyase (Deaminating; 2-Oxobutanoate-Forming) (EC 4.4.1.2), no gene assigned.

Genes: sti:Sthe_0097, mpsy:CEK71_06435, ssg:Selsp_1150, dps:DP2611, efc:EFAU004_02240, pam:PANA_1376

Subsystem: Sulfur metabolism